One subsystem of SRR9222076.asm1 (Gibbons-Lab/2021_microbiome_course_data), a genome-scale metabolic model of an organism or community that the file does not name: 20 reactions and 8 genes.
The model file names no subsystems; reactions are grouped by the subsystem or pathway that their identifiers have in BiGG, VMH, KEGG or MetaCyc, so a group may be only a fragment of its pathway.

1. DATP:cytidine 5'-phosphotransferase, EC 2.7.1.48
   Cytidine + DATP → CMP + DADP + H+  (cytosol)
   Genes: k141_188_1

2. DATP:uridine 5'-phosphotransferase, EC 2.7.1.48
   DATP + Uridine → DADP + H+ + UMP  (cytosol)
   Genes: k141_188_1

3. DCMP deaminase, EC 3.5.4.12
   DCMP + H2O + H+ → DUMP + Ammonium  (cytosol)
   Genes: k141_189_16

4. DCTP deaminase, EC 3.5.4.13
   CTP + H2O + H+ → Ammonium + UTP  (cytosol)
   Genes: k141_60_34

5. RNTR4_2
   Reduced FMN + UTP → DUTP + FMN C17H19N4O9P + H2O  (cytosol)
   Genes: k141_106_67

6. DUTP:cytidine 5'-phosphotransferase, EC 2.7.1.48
   Cytidine + DUTP ⇌ CMP + DUDP + H+  (cytosol)
   Genes: k141_188_1

7. DUTP:uridine 5'-phosphotransferase, EC 2.7.1.48
   DUTP + Uridine → DUDP + H+ + UMP  (cytosol)
   Genes: k141_188_1

8. UTP:cytidine 5'-phosphotransferase, EC 2.7.1.48
   Cytidine + UTP → CMP + H+ + UDP  (cytosol)
   Genes: k141_188_1

9. UTP:uridine 5'-phosphotransferase, EC 2.7.1.48
   Uridine + UTP → H+ + UDP + UMP  (cytosol)
   Genes: k141_188_1

10. DGTP:cytidine 5'-phosphotransferase, EC 2.7.1.48
   Cytidine + DGTP → CMP + DGDP + H+  (cytosol)
   Genes: k141_188_1

11. DGTP:uridine 5'-phosphotransferase, EC 2.7.1.48
   DGTP + Uridine → DGDP + H+ + UMP  (cytosol)
   Genes: k141_188_1

12. Dihydropyrimidinase, EC 3.5.2.2
   5,6-dihydrouracil + H2O → N-Carbamoyl-beta-alanine + H+  (cytosol)
   Genes: k141_123_37 or k141_156_30

13. DTTP:cytidine 5'-phosphotransferase, EC 2.7.1.48
   Cytidine + DTTP → CMP + DTDP + H+  (cytosol)
   Genes: k141_188_1

14. DTTP:uridine 5'-phosphotransferase, EC 2.7.1.48
   DTTP + Uridine → DTDP + H+ + UMP  (cytosol)
   Genes: k141_188_1

15. RNTR3_2
   CTP + Reduced FMN → DCTP + FMN C17H19N4O9P + H2O  (cytosol)
   Genes: k141_106_67

16. DCTP:cytidine 5'-phosphotransferase, EC 2.7.1.48
   Cytidine + DCTP → CMP + DCDP + H+  (cytosol)
   Genes: k141_188_1

17. DCTP:uridine 5'-phosphotransferase, EC 2.7.1.48
   DCTP + Uridine → DCDP + H+ + UMP  (cytosol)
   Genes: k141_188_1

18. ITP:cytidine 5'-phosphotransferase, EC 2.7.1.48
   Cytidine + ITP → CMP + H+ + IDP  (cytosol)
   Genes: k141_182_29 or k141_188_1

19. Pyruvate kinase(5), EC 2.7.1.40
   H+ + IDP + Phosphoenolpyruvate → ITP + Pyruvate  (cytosol)
   Genes: k141_49_65

20. Uridine kinase (ITP:Uridine), EC 2.7.1.48
   ITP + Uridine → H+ + IDP + UMP  (cytosol)
   Genes: k141_182_29 or k141_188_1

Subsystem: Pyrimidine metabolism